One subsystem of bin_019 (David-Lee86/min-com-choc), a genome-scale metabolic model of an organism or community that the file does not name: 3 reactions and 7 genes.

- L-tryptophan + 2-oxoglutarate ⇌ (indol-3-yl)pyruvate + L-glutamate in the cytosol. L-Tryptophan:2-oxoglutarate aminotransferase, encoded by (bin_019_contig9_7181_8371_+) or (bin_019_contig12_82874_83611_+) or (bin_019_contig20_21889_23106_-) or (bin_019_contig31_152663_153871_+) or (bin_019_contig31_371519_372724_-) or (bin_019_contig12_83608_84090_+).
- H+ + (indol-3-yl)pyruvate → CO2 + (indol-3-yl)acetaldehyde in the cytosol. Indol-3-yl-pyruvate carboxy-lyase, encoded by bin_019_contig26_70963_72606_+.
- (indol-3-yl)acetaldehyde + dioxygen + H2O → H+ + (indol-3-yl)acetate + hydrogen peroxide in the cytosol. indole-3-acetaldehyde:oxygen oxidoreductase, no gene assigned.

Genes: bin_019_contig9_7181_8371_+, bin_019_contig12_82874_83611_+, bin_019_contig20_21889_23106_-, bin_019_contig31_152663_153871_+, bin_019_contig31_371519_372724_-, bin_019_contig12_83608_84090_+, bin_019_contig26_70963_72606_+

Subsystem: indole-3-acetate biosynthesis VI (bacteria)